Nitrogen cycle - Priestia megaterium DSM 319
KEGG pathway bmd01310
Organism: Priestia megaterium DSM 319 (Prokaryotes > Bacteria > Bacilli > Priestia)
Projected from a reference pathway through KEGG orthologs, so not all of it need apply to this organism.
Class: Pathway map

This map is essentially the same as map00910 Nitrogen metabolism, but an emphasis here is how chemical compounds are transformed as a biogeochemical cycle and how different microorganisms are involved in specific transformation processes represented by KEGG module M numbers. They include: nitrogen fixation of converting atmospheric nitrogen to ammonia by diazotrophs, such as Rhizobium and Klebsiella, nitrification or oxidation of ammonia to nitrite and nitrate by denitrifying bacteria, such as Nitrosospira, denitrification or reduction of nitrate ultimately to molecular nitrogen by denitrifying bacteria, such as Pseudomonas, dissimilatory nitrate reduction from nitrate to ammonia by many bacteria including Enterobacteria, and annamox or anaerobic ammonium oxidation for conversion of nitrite and ammonium ion directly to molecular nitrogen by certain Planctomycetota. In the nitrogen cycle, eukaryotes are involved only in the energy-consuming assimilatory nitrate reduction. More details of organism groups responsible for each transformation step can be viewed from Taxonomy mapping.

Assimilatory nitrate reduction, nitrate => ammonia (module M00531, complete in this genome):
(1) Nitrate => Nitrite. Nitrite + Acceptor + H2O <=> Nitrate + Reduced acceptor (R00798, EC 1.7.99.-). Catalysed by assimilatory nitrate reductase catalytic subunit: nasC (BMD_0779).
(2) Nitrite => Ammonia. Ammonia + 3 NAD+ + 2 H2O <=> Nitrite + 3 NADH + 3 H+ (R00787, EC 1.7.1.4). Catalysed by nitrite reductase [NAD(P)H] small subunit: nasE (BMD_1141); nitrite reductase [NAD(P)H] large subunit: nasB (BMD_0778), nasD (BMD_1140). Alternatively: Ammonia + 3 NADP+ + 2 H2O <=> Nitrite + 3 NADPH + 3 H+ (R00789, EC 1.7.1.4). Catalysed by nitrite reductase [NAD(P)H] small subunit: nasE; nitrite reductase [NAD(P)H] large subunit: nasB, nasD.

Modules complete in this genome:
- Assimilatory nitrate reduction, nitrate => ammonia (M00531)
